59750.5 (emmamglass/ProbioticsAndWomensHealth): Histidine metabolism
Organism: Mycolicibacterium wolinskyi
16 reactions and 41 genes.
The model file names no subsystems; reactions are grouped by the subsystem or pathway that their identifiers have in BiGG, VMH, KEGG or MetaCyc, so a group may be only a fragment of its pathway.
Identifiers like mft:XA26_41770 are KEGG genes, often of other species, which seem to stand in for this genome's matching genes.

reaction | equation | compartment | EC | gene rule | PMID
rxn32516_c: Imidazole acetaldehyde:NAD+ oxidoreductase | Imidazole acetaldehyde + H2O + NAD <-> 4-Imidazoleacetate + NADH + 2 H+ | cytosol | 1.2.1.3 | mft:XA26_41770 or myv:G155_20525 or mft:XA26_28610 or mauu:NCTC10437_02728 or mft:XA26_02710 or msb:LJ00_08790 or myv:G155_12000 or bxe:Bxe_B1418 or myo:OEM_34260 or amd:AMED_7134 or myv:G155_10815 or cnc:CNE_BB1p05400 or myv:G155_01350 or mdx:BTO20_30810 or rhod:AOT96_30700 or bxe:Bxe_A0172 | -
rxn01642_c: 4-imidazolone-5-propanoate amidohydrolase | 4-Imidazolone-5-propanoate + H2O -> N-Formimino-L-glutamate | cytosol | 3.5.2.7 | shz:shn_06950 or svl:Strvi_8453 or bdc:DOE51_13440 | -
rxn01640_c: N-Formimino-L-glutamate iminohydrolase | H2O + N-Formimino-L-glutamate <-> N-Formyl-L-glutamate + NH3 | cytosol | 3.5.3.13 | mno:Mnod_1040 | -
rxn01641_c: 5-Formiminotetrahydrofolate:L-glutamate N-formiminotransferase | 5-Formiminotetrahydrofolate + L-Glutamate <-> Tetrahydrofolate + N-Formimino-L-glutamate | cytosol | 2.1.2.5 | psub:Pelsub_P2340 | -
rxn03195_c: N-Methylhistamine:Oxygen Oxidoreductase (Deaminating) (Copper-Containing) | 3-Methylhistamine + H2O + O2 -> Methylimidazoleacetaldehyde + NH3 + H2O2 | cytosol | 1.4.3.4 | mgo:AFA91_28880 | -
rxn19213_c: Phosphoribosyladenosine Triphosphate:Pyrophosphate Phosphoribosyltransferase | ATP + PRPP -> Phosphoribosyl-ATP + PPi + H+ | cytosol | 2.4.2.17 | msg:MSMEI_4082 | -
rxn19898_c: Phosphoribosyl-Atp Pyrophosphatase | H2O + Phosphoribosyl-ATP -> PPi + 2 H+ + Phosphoribosyl-AMP | cytosol | 3.6.1.31 | mft:XA26_36280 | -
rxn30697_c: 1-(5-phospho-D-ribosyl)-AMP 1,6-hydrolase | Phosphoribosyl-AMP + H2O <-> phosphoribosylformiminoaicar-phosphate | cytosol | 3.5.4.19 | msm:MSMEG_3212 | -
rxn20608_c: 1-(5-Phosphoribosyl)-5-[(5-Phosphoribosylamino)Methylideneamino]Imidazole-4-Carboxamide Ketol-Isomerase | phosphoribosylformiminoaicar-phosphate <-> phosphoribulosylformimino-AICAR-phosphate | cytosol | 5.3.1.16 | kba:A0U89_05700 or dau:Daud_1623 | -
rxn19830_c: GLUTAMIDOTRANS-RXN | L-Glutamine + phosphoribulosylformimino-AICAR-phosphate -> D-erythro-imidazol-glycerol-phosphate + L-Glutamate + H+ + AICAR | cytosol | 2.4.2.-, 4.1.3.-, 4.3.2.10 | myv:G155_14660 or myv:G155_14675 | -
rxn38148_c: 5-Amino-2-oxopentanoate:2-oxoglutarate aminotransferase | imidazole acetol-phosphate + L-Glutamate <-> L-histidinol-phosphate + 2-Oxoglutarate | cytosol | 2.6.1.9 | mdx:BTO20_28135 or mgo:AFA91_04085 or mdx:BTO20_13190 or mdx:BTO20_17895 | -
rxn30698_c: HISTIDPHOS-RXN | H2O + L-histidinol-phosphate -> Phosphate + L-Histidinol | cytosol | 3.1.3.15 | myv:G155_10190 or pary:A4V02_02875 | -
rxn19896_c: Histidinol dehydrogenase | L-Histidinol + NAD <-> NADH + H+ + L-Histidinal | cytosol | 1.1.1.23 | mdx:BTO20_17900 or cdf:CD630_15820 | -
rxn19892_c: Histidinal dehydrogenase | L-Histidinal + H2O + NAD <-> NADH + 2 H+ + L-Histidine | cytosol | 1.1.1.23 | mdx:BTO20_17900 or cdf:CD630_15820 | -
rxn14097_c: S-adenosyl-L-methionine:L-histidine Nalpha-methyltransferase | 3 S-Adenosyl-L-methionine + L-Histidine <-> 3 S-Adenosyl-homocysteine + Hercynine + 3 H+ | cytosol | 2.1.1.44 | alo:CRK56189 or myv:G155_27720 or scl:sce7073 | -
rxn30708_c: D-erythro-1-(Imidazol-4-yl)glycerol 3-phosphate hydro-lyase | D-erythro-imidazol-glycerol-phosphate -> H2O + imidazole acetol-phosphate | cytosol | 4.2.1.19 | myv:G155_14655 | -